Path2Models BMID000000141371: Carbon fixation pathways in prokaryotes
Organism: Nitrosococcus watsoni (strain C-113)
25 reactions and 49 genes.
The model assigns no subsystems; reactions are grouped by the KEGG pathway of their KEGG reaction, so a group may be only a fragment of its pathway. Arrows are two-way because the pipeline did not curate directions.

1. Succinate:CoA ligase (ADP-forming), EC 6.2.1.4, 6.2.1.5
   ADP + phosphate + succinyl-CoA(5-) ⇌ CoA + succinate(2-) + ATP  (intracellular)
   Genes: Nwat_2398 or Nwat_2399
   KEGG R00405

2. Succinate:(acceptor) oxidoreductase, EC 1.3.5.1, 1.3.99.1
   H(+) + succinate(2-) + FAD ⇌ H(+) + FADH2 + fumarate(2-)  (intracellular)
   Genes: Nwat_0661 or Nwat_0662 or Nwat_0663 or Nwat_0664
   KEGG R00408

3. (S)-malate hydro-lyase (fumarate-forming), EC 4.2.1.2
   H2O + fumarate(2-) ⇌ (S)-malate  (intracellular)
   Genes: Nwat_1500 or MetaCyc_GHXU_1535_MONOMER
   KEGG R01082

4. (S)-malate:NAD+ oxidoreductase, EC 1.1.1.299, 1.1.1.37, 1.1.1.38
   H(+) + NADH(2-) + oxaloacetate ⇌ NAD(+) + (S)-malate  (intracellular)
   Genes: Nwat_0286 or MetaCyc_GHXU_292_MONOMER
   KEGG R00342

5. succinyl-CoA:malate CoA-transferase, EC 2.8.3.-
   succinyl-CoA(5-) + (S)-malate ⇌ (S)-malyl-CoA + succinate(2-)  (intracellular)
   Genes: Nwat_2398 or Nwat_2399
   KEGG R00406

6. (S)-3-Hydroxybutanoyl-CoA:NAD+ oxidoreductase, EC 1.1.1.157, 1.1.1.211, 1.1.1.35
   H(+) + NADH(2-) + acetoacetyl-CoA(4-) ⇌ (S)-3-hydroxybutanoyl-CoA(4-) + NAD(+)  (intracellular)
   Genes: Nwat_1383 or Nwat_2284
   KEGG R01975

7. (S)-3-Hydroxybutanoyl-CoA hydro-lyase, EC 4.2.1.-, 4.2.1.116, 4.2.1.17, 4.2.1.55
   H2O + crotonoyl-CoA(4-) ⇌ (S)-3-hydroxybutanoyl-CoA(4-)  (intracellular)
   Genes: Nwat_1383 or Nwat_2284
   KEGG R03026

8. 5-methyltetrahydrofolate:NAD+ oxidoreductase, EC 1.5.1.20
   H(+) + NADH(2-) + (6R)-5,10-methylenetetrahydrofolate ⇌ 5-methyltetrahydrofolate(2-) + NAD(+)  (intracellular)
   Genes: Nwat_0436 or MetaCyc_GHXU_443_MONOMER
   KEGG R07168

9. isocitrate hydro-lyase (cis-aconitate-forming), EC 4.2.1.3
   H2O + cis-aconitate(3-) ⇌ isocitrate(3-)  (intracellular)
   Genes: Nwat_1319 or Nwat_2797
   KEGG R01900

10. Isocitrate:NADP+ oxidoreductase (decarboxylating), EC 1.1.1.42
   CO(2) + 2-oxoglutarate + NADPH ⇌ NADP(+) + isocitrate(3-)  (intracellular)
   Genes: Nwat_1248
   KEGG R00267

11. 5,10-methylenetetrahydrofolate:NADP+ oxidoreductase, EC 1.5.1.5
   (6R)-5,10-methylenetetrahydrofolate + NADP(+) ⇌ (6R)-5,10-methenyltetrahydrofolate + NADPH  (intracellular)
   Genes: Nwat_2080 or MetaCyc_GHXU_2122_MONOMER
   KEGG R01220

12. 5,10-Methenyltetrahydrofolate 5-hydrolase (decyclizing), EC 3.5.4.9, 6.3.4.3
   H2O + (6R)-5,10-methenyltetrahydrofolate ⇌ H(+) + 10-formyltetrahydrofolate(2-)  (intracellular)
   Genes: Nwat_2080 or MetaCyc_GHXU_2122_MONOMER
   KEGG R01655

13. Formate:tetrahydrofolate ligase (ADP-forming), EC 3.5.4.9, 6.3.4.3
   ATP + formate + (6S)-5,6,7,8-tetrahydrofolate ⇌ 10-formyltetrahydrofolate(2-) + ADP + phosphate  (intracellular)
   Genes: Nwat_1841 or Nwat_1984 or MetaCyc_GHXU_2122_MONOMER
   KEGG R00943

14. citrate hydro-lyase (cis-aconitate-forming), EC 4.2.1.3, 4.2.1.4
   H2O + cis-aconitate(3-) ⇌ citrate  (intracellular)
   Genes: Nwat_1319 or Nwat_2797 or MetaCyc_GHXU_1343_MONOMER or MetaCyc_GHXU_2846_MONOMER
   KEGG R01325

15. acetyl-CoA:oxaloacetate C-acetyltransferase [(pro-S)-carboxymethyl-forming, ADP-phosphorylating], EC 2.3.3.8, 4.1.3.6
   CoA + citrate + ATP ⇌ acetyl-CoA(4-) + oxaloacetate + ADP + phosphate  (intracellular)
   Genes: Nwat_0489
   KEGG R00352

16. Acetate:CoA ligase (AMP-forming), EC 6.2.1.1
   diphosphate(3-) + AMP + acetyl-CoA(4-) ⇌ CoA + acetate + ATP  (intracellular)
   Genes: Nwat_0741 or MetaCyc_GHXU_754_MONOMER
   KEGG R00235

17. ATP:acetate phosphotransferase, EC 2.7.2.1, 2.7.2.15
   acetyl phosphate(2-) + ADP ⇌ acetate + ATP  (intracellular)
   Genes: Nwat_2807 or MetaCyc_GHXU_2856_MONOMER
   KEGG R00315

18. Acetyl-CoA:acetyl-CoA C-acetyltransferase, EC 2.3.1.16, 2.3.1.9
   CoA + acetoacetyl-CoA(4-) ⇌ 2 acetyl-CoA(4-)  (intracellular)
   Genes: Nwat_2283
   KEGG R00238

19. Acetyl-CoA:carbon-dioxide ligase (ADP-forming), EC 6.4.1.2
   H(+) + malonyl-CoA(5-) + ADP + phosphate ⇌ acetyl-CoA(4-) + ATP + bicarbonate  (intracellular)
   Genes: Nwat_1979 or Nwat_1980 or Nwat_2009 or Nwat_2259
   KEGG R00742

20. pyruvate:ferredoxin 2-oxidoreductase (CoA-acetylating), EC 1.2.7.-, 1.2.7.1
   H(+) + CO(2) + reduced ferredoxin + acetyl-CoA(4-) ⇌ CoA + oxidized ferredoxin + pyruvate  (intracellular)
   Genes: Nwat_0097 or Nwat_0978 or Nwat_0979 or Nwat_0980 or Nwat_1142 or Nwat_1143 or Nwat_1144 or Nwat_2071
   KEGG R01196

21. 2-oxoglutarate:ferredoxin oxidoreductase (decarboxylating), EC 1.2.7.3
   2 H(+) + CO(2) + 2 reduced ferredoxin + succinyl-CoA(5-) ⇌ CoA + 2 oxidized ferredoxin + 2-oxoglutarate  (intracellular)
   Genes: Nwat_0095 or Nwat_0096 or Nwat_0097 or Nwat_0980 or Nwat_1144 or Nwat_2071
   KEGG R01197

22. ATP:pyruvate,water phosphotransferase, EC 2.7.9.2
   H2O + pyruvate + ATP ⇌ 2 H(+) + AMP + phosphoenolpyruvate + phosphate  (intracellular)
   Genes: Nwat_1658 or Nwat_0283 or Nwat_2045 or MetaCyc_GHXU_1692_MONOMER
   KEGG R00199

23. phosphate:oxaloacetate carboxy-lyase (adding phosphate;phosphoenolpyruvate-forming), EC 4.1.1.31
   H(+) + oxaloacetate + phosphate ⇌ CO(2) + H2O + phosphoenolpyruvate  (intracellular)
   Genes: Nwat_2339
   KEGG R00345

24. acetyl-CoA:phosphate acetyltransferase, EC 2.3.1.8
   CoA + acetyl phosphate(2-) ⇌ acetyl-CoA(4-) + phosphate  (intracellular)
   Genes: MetaCyc_GHXU_1586_MONOMER
   KEGG R00230

25. 3-Hydroxypropionyl-CoA hydro-lyase, EC 4.2.1.116, 4.2.1.17
   H2O + acryloyl-CoA(4-) ⇌ 3-hydroxypropanoyl-CoA(4-)  (intracellular)
   Genes: Nwat_1383 or Nwat_2284
   KEGG R03045